Vitamin B6 metabolism in Prochlorococcus marinus str. AS9601
Subsystem of KBase model GCF_000015645.1, a genome-scale metabolic model of Prochlorococcus marinus str. AS9601. It holds 6 reactions and 4 genes.
The model file names no subsystems; reactions are grouped by the subsystem or pathway that their identifiers have in BiGG, VMH, KEGG or MetaCyc, so a group may be only a fragment of its pathway.

1. pyridoxine 5'-phosphate synthase, EC 2.6.99.2
   1-deoxy-D-xylulose5-phosphate + 3-Amino-2-oxopropyl phosphate -> 2 H2O + Phosphate + H+ + Pyridoxine phosphate  (cytosol)
   Genes: A9601_RS14885
   KEGG R05838

2. Pyridoxine 5-phosphate:oxygen oxidoreductase (deaminating), EC 1.4.3.5
   O2 + Pyridoxine phosphate -> Pyridoxal phosphate + H2O2  (cytosol)
   Genes: A9601_RS16525
   KEGG R00278

3. Pyridoxamine-5'-phosphate:oxygen oxidoreductase (deaminating), EC 1.4.3.5
   H2O + O2 + Pyridoxamine phosphate -> NH3 + Pyridoxal phosphate + H2O2  (cytosol)
   Genes: A9601_RS16525
   KEGG R00277

4. NAD-dependent threonine 4-phosphate dehydrogenase, EC 1.1.1.262
   NAD + 4-(Phosphonooxy)-threonine <-> NADH + H+ + 2-Amino-3-oxo-4-phosphonooxybutyrate  (cytosol)
   Genes: A9601_RS09250
   KEGG R05681

5. O-Phospho-4-hydroxy-L-threonine phospho-lyase (adding water), EC 4.2.3.1
   H2O + 4-(Phosphonooxy)-threonine -> Phosphate + 4-Hydroxy-L-threonine  (cytosol)
   Genes: A9601_RS18215
   KEGG R05086

6. Pyridoxal 5-phosphate synthase
   L-Glutamine + Glyceraldehyde3-phosphate + D-Ribulose5-phosphate -> 3 H2O + Phosphate + Pyridoxal phosphate + L-Glutamate + H+  (cytosol)